Pathway: Carbon metabolism - Streptococcus pneumoniae TIGR4 (virulent serotype 4)
KEGG pathway spn01200
Organism: Streptococcus pneumoniae TIGR4 (virulent serotype 4) (Prokaryotes > Bacteria > Bacilli > Streptococcus)
The steps and any description are KEGG's general ones. This genome's genes are matched to them by orthology.
Class: Pathway map

Carbon metabolism is the most basic aspect of life. This map presents an overall view of central carbon metabolism, where the number of carbons is shown for each compound denoted by a circle, excluding a cofactor (CoA, CoM, THF, or THMPT) that is replaced by an asterisk. The map contains carbon utilization pathways of glycolysis (map00010), pentose phosphate pathway (map00030), and citrate cycle (map00020), and six known carbon fixation pathways (map00710 and map00720) as well as some pathways of methane metabolism (map00680). The six carbon fixation pathways are: (1) reductive pentose phosphate cycle (Calvin cycle) in plants and cyanobacteria that perform oxygenic photosynthesis, (2) reductive citrate cycle in photosynthetic green sulfur bacteria and some chemolithoautotrophs, (3) 3-hydroxypropionate bi-cycle in photosynthetic green nonsulfur bacteria, two variants of 4-hydroxybutyrate pathways in Crenarchaeota called (4) hydroxypropionate-hydroxybutyrate cycle and (5) dicarboxylate-hydroxybutyrate cycle, and (6) reductive acetyl-CoA pathway in methanogenic bacteria.

## Glycolysis (Embden-Meyerhof pathway), glucose => pyruvate (module M00001, complete in this genome)
(1) alpha-D-Glucose => alpha-D-Glucose 6-phosphate. ATP + alpha-D-Glucose <=> ADP + alpha-D-Glucose 6-phosphate (R01786, EC 2.7.1.2). Catalysed by glucokinase: gki (SP_0668).
(2) alpha-D-Glucose 6-phosphate <=> D-Fructose 6-phosphate (R13199, EC 5.3.1.9). Catalysed by glucose-6-phosphate isomerase: pgi (SP_2070).
(3) D-Fructose 6-phosphate => D-Fructose 1,6-bisphosphate. ATP + D-Fructose 6-phosphate <=> ADP + D-Fructose 1,6-bisphosphate (R00756, EC 2.7.1.11). Catalysed by 6-phosphofructokinase 1: pfk (SP_0896).
(4) D-Fructose 1,6-bisphosphate <=> Glycerone phosphate + D-Glyceraldehyde 3-phosphate (R01068, EC 4.1.2.13). Catalysed by fructose-bisphosphate aldolase, class II: fba (SP_0605).
(5) Glycerone phosphate <=> D-Glyceraldehyde 3-phosphate. D-Glyceraldehyde 3-phosphate <=> Glycerone phosphate (R01015, EC 5.3.1.1). Catalysed by triosephosphate isomerase (TIM): tpi (SP_1574).
(6) D-Glyceraldehyde 3-phosphate <=> 3-Phospho-D-glyceroyl phosphate. D-Glyceraldehyde 3-phosphate + Orthophosphate + NAD+ <=> 3-Phospho-D-glyceroyl phosphate + NADH + H+ (R01061, EC 1.2.1.12). Catalysed by glyceraldehyde 3-phosphate dehydrogenase (phosphorylating): gap (SP_2012).
(7) 3-Phospho-D-glyceroyl phosphate <=> 3-Phospho-D-glycerate. ATP + 3-Phospho-D-glycerate <=> ADP + 3-Phospho-D-glyceroyl phosphate (R01512, EC 2.7.2.3). Catalysed by phosphoglycerate kinase: pgk (SP_0499).
(8) 3-Phospho-D-glycerate <=> 2-Phospho-D-glycerate. 2-Phospho-D-glycerate <=> 3-Phospho-D-glycerate (R01518, EC 5.4.2.11). Catalysed by 2,3-bisphosphoglycerate-dependent phosphoglycerate mutase: gpmA (SP_1655).
(9) 2-Phospho-D-glycerate <=> Phosphoenolpyruvate. 2-Phospho-D-glycerate <=> Phosphoenolpyruvate + H2O (R00658, EC 4.2.1.11). Catalysed by enolase 1/2/3: eno (SP_1128).
(10) Phosphoenolpyruvate => Pyruvate. ATP + Pyruvate <=> ADP + Phosphoenolpyruvate (R00200, EC 2.7.1.40). Catalysed by pyruvate kinase: pyk (SP_0897).

## Pentose phosphate pathway, oxidative phase, glucose-6P => ribulose-5P (module M00006, complete in this genome)
(1) beta-D-Glucose 6-phosphate => D-Glucono-1,5-lactone 6-phosphate. beta-D-Glucose 6-phosphate + NADP+ <=> D-Glucono-1,5-lactone 6-phosphate + NADPH + H+ (R02736, EC 1.1.1.363, 1.1.1.49). Catalysed by glucose-6-phosphate 1-dehydrogenase: zwf (SP_1243). Alternatively: beta-D-Glucose 6-phosphate + NAD+ <=> D-Glucono-1,5-lactone 6-phosphate + NADH + H+ (R10907, EC 1.1.1.363). Catalysed by glucose-6-phosphate 1-dehydrogenase: zwf.
(2) D-Glucono-1,5-lactone 6-phosphate => 6-Phospho-D-gluconate. D-Glucono-1,5-lactone 6-phosphate + H2O <=> 6-Phospho-D-gluconate (R02035, EC 3.1.1.31). Catalysed by 6-phosphogluconolactonase: SP_1506.
(3) 6-Phospho-D-gluconate => D-Ribulose 5-phosphate. 6-Phospho-D-gluconate + NADP+ <=> D-Ribulose 5-phosphate + CO2 + NADPH + H+ (R01528, EC 1.1.1.44). Catalysed by 6-phosphogluconate dehydrogenase: gnd (SP_0375). Alternatively: 6-Phospho-D-gluconate + NAD+ <=> D-Ribulose 5-phosphate + CO2 + NADH + H+ (R10221, EC 1.1.1.343). Catalysed by 6-phosphogluconate dehydrogenase: gnd.

## Cysteine biosynthesis, serine => cysteine (module M00021, complete in this genome)
(1) L-Serine => O-Acetyl-L-serine. L-Serine + Acetyl-CoA <=> O-Acetyl-L-serine + CoA (R00586, EC 2.3.1.30). Catalysed by serine O-acetyltransferase: cysE (SP_0589).
(2) O-Acetyl-L-serine + Hydrogen sulfide => L-Cysteine. O-Acetyl-L-serine + Hydrogen sulfide <=> L-Cysteine + Acetate (R00897, EC 2.5.1.47). Catalysed by cysteine synthase: cysM (SP_2210).

## Phosphate acetyltransferase-acetate kinase pathway, acetyl-CoA => acetate (module M00579, complete in this genome)
(1) Acetyl-CoA <=> Acetyl phosphate. Acetyl-CoA + Orthophosphate <=> CoA + Acetyl phosphate (R00230, EC 2.3.1.8). Catalysed by phosphate acetyltransferase: pta (SP_1100).
(2) Acetyl phosphate <=> Acetate. ATP + Acetate <=> ADP + Acetyl phosphate (R00315, EC 2.7.2.1). Catalysed by acetate kinase: ackA (SP_2044).

## Pentose phosphate pathway (Pentose phosphate cycle) (module M00004, partly present)
(1) beta-D-Glucose 6-phosphate => D-Glucono-1,5-lactone 6-phosphate. Reaction R02736 (zwf), as in step 1 of module M00006. Alternatively: Reaction R10907 (zwf), as in step 1 of module M00006.
(2) D-Glucono-1,5-lactone 6-phosphate => 6-Phospho-D-gluconate. Reaction R02035 (SP_1506), as in step 2 of module M00006.
(3) 6-Phospho-D-gluconate => D-Ribulose 5-phosphate. Reaction R01528 (gnd), as in step 3 of module M00006. Alternatively: Reaction R10221 (gnd), as in step 3 of module M00006.
(4) D-Ribulose 5-phosphate <=> D-Xylulose 5-phosphate (R01529, EC 5.1.3.1). Catalysed by ribulose-phosphate 3-epimerase: rpe (SP_1983).
(5) From the product of step 3: D-Ribulose 5-phosphate <=> D-Ribose 5-phosphate. D-Ribose 5-phosphate <=> D-Ribulose 5-phosphate (R01056, EC 5.3.1.6). Catalysed by ribose 5-phosphate isomerase A: rpiA (SP_0828).
(6) D-Ribose 5-phosphate + D-Xylulose 5-phosphate <=> Sedoheptulose 7-phosphate + D-Glyceraldehyde 3-phosphate. Sedoheptulose 7-phosphate + D-Glyceraldehyde 3-phosphate <=> D-Ribose 5-phosphate + D-Xylulose 5-phosphate (R01641, EC 2.2.1.1). Catalysed by transketolase: recP-1 (SP_1615), recP-2 (SP_2030), SP_2127, SP_2128.
(7) Sedoheptulose 7-phosphate + D-Glyceraldehyde 3-phosphate <=> D-Erythrose 4-phosphate + D-Fructose 6-phosphate. Reaction R08575. No gene is listed for this step.
(8) D-Erythrose 4-phosphate + D-Xylulose 5-phosphate <=> D-Fructose 6-phosphate + D-Glyceraldehyde 3-phosphate. D-Fructose 6-phosphate + D-Glyceraldehyde 3-phosphate <=> D-Erythrose 4-phosphate + D-Xylulose 5-phosphate (R01067, EC 2.2.1.1). Catalysed by transketolase: recP-1, recP-2, SP_2127, SP_2128.
(9) D-Fructose 6-phosphate <=> alpha-D-Glucose 6-phosphate. Reaction R13199 (pgi), as in step 2 of module M00001.
(10) alpha-D-Glucose 6-phosphate <=> beta-D-Glucose 6-phosphate (R02739, EC 5.3.1.9). Catalysed by glucose-6-phosphate isomerase: pgi.

## Semi-phosphorylative Entner-Doudoroff pathway, gluconate => glycerate-3P (module M00308, partly present)
(1) D-Gluconic acid => 2-Dehydro-3-deoxy-D-gluconate. Reaction R01538. No gene is listed for this step.
(2) 2-Dehydro-3-deoxy-D-gluconate => 2-Dehydro-3-deoxy-6-phospho-D-gluconate. ATP + 2-Dehydro-3-deoxy-D-gluconate <=> ADP + 2-Dehydro-3-deoxy-6-phospho-D-gluconate (R01541, EC 2.7.1.45). Catalysed by 2-dehydro-3-deoxygluconokinase: SP_0318.
(3) 2-Dehydro-3-deoxy-6-phospho-D-gluconate <=> D-Glyceraldehyde 3-phosphate + Pyruvate (R05605, EC 4.1.2.14). Catalysed by 2-dehydro-3-deoxyphosphogluconate aldolase / (4S)-4-hydroxy-2-oxoglutarate aldolase: SP_0317.
(4) D-Glyceraldehyde 3-phosphate <=> 3-Phospho-D-glyceroyl phosphate. Reaction R01061 (gap), as in step 6 of module M00001.
(5) 3-Phospho-D-glyceroyl phosphate <=> 3-Phospho-D-glycerate. Reaction R01512 (pgk), as in step 7 of module M00001.

## Further reactions
Acetyl-CoA => Malonyl-CoA. ATP + Acetyl-CoA + HCO3- <=> ADP + Orthophosphate + Malonyl-CoA (R00742, EC 6.4.1.2). Catalysed by acetyl-CoA carboxylase, biotin carboxylase subunit: accC (SP_0425); acetyl-CoA carboxylase carboxyl transferase subunit alpha: accA (SP_0427); acetyl-CoA carboxylase carboxyl transferase subunit beta: accD (SP_0426); acetyl-CoA carboxylase biotin carboxyl carrier protein: accB (SP_0423).
Phosphoenolpyruvate => Oxaloacetate. Orthophosphate + Oxaloacetate <=> H2O + Phosphoenolpyruvate + CO2 (R00345, EC 4.1.1.31). Catalysed by phosphoenolpyruvate carboxylase: ppc (SP_1068).
D-Erythrose 4-phosphate + Glycerone phosphate => Sedoheptulose 1,7-bisphosphate. Sedoheptulose 1,7-bisphosphate <=> Glycerone phosphate + D-Erythrose 4-phosphate (R01829, EC 4.1.2.13). Catalysed by fructose-bisphosphate aldolase, class II: fba.
Glycine => L-Serine. 5,10-Methylenetetrahydrofolate + Glycine + H2O <=> Tetrahydrofolate + L-Serine (R00945, EC 2.1.2.1). Catalysed by glycine hydroxymethyltransferase: glyA (SP_1024).
Glycine => Ammonia. Glycine + Tetrahydrofolate + NAD+ <=> 5,10-Methylenetetrahydrofolate + Ammonia + CO2 + NADH + H+ (R01221, EC 1.4.1.27). Catalysed by dihydrolipoyl dehydrogenase: SP_1161.
Formate + Tetrahydrofolate => 10-Formyltetrahydrofolate. Tetrahydrofolate + Formate + ATP <=> ADP + Orthophosphate + 10-Formyltetrahydrofolate (R00943, EC 6.3.4.3). Catalysed by formate--tetrahydrofolate ligase: fhs (SP_1229).
10-Formyltetrahydrofolate => 5,10-Methenyltetrahydrofolate. 5,10-Methenyltetrahydrofolate + H2O <=> 10-Formyltetrahydrofolate + H+ (R01655, EC 3.5.4.9). Catalysed by methylenetetrahydrofolate dehydrogenase (NADP+) / methenyltetrahydrofolate cyclohydrolase: folD (SP_0825).
5,10-Methenyltetrahydrofolate => 5,10-Methylenetetrahydrofolate. 5,10-Methylenetetrahydrofolate + NADP+ <=> 5,10-Methenyltetrahydrofolate + NADPH (R01220, EC 1.5.1.5). Catalysed by methylenetetrahydrofolate dehydrogenase (NADP+) / methenyltetrahydrofolate cyclohydrolase: folD.
5,10-Methylenetetrahydrofolate => 5-Methyltetrahydrofolate. 5-Methyltetrahydrofolate + NAD+ <=> 5,10-Methylenetetrahydrofolate + NADH + H+ (R07168, EC 1.5.1.54). Catalysed by methylenetetrahydrofolate reductase (NADH): SP_0586.
Dihydrolipoylprotein => Lipoylprotein. Dihydrolipoylprotein + NAD+ <=> Lipoylprotein + NADH + H+ (R03815, EC 1.8.1.4). Catalysed by dihydrolipoyl dehydrogenase: SP_1161.
D-Ribose 5-phosphate <=> 5-Phospho-alpha-D-ribose 1-diphosphate. ATP + D-Ribose 5-phosphate <=> AMP + 5-Phospho-alpha-D-ribose 1-diphosphate (R01049, EC 2.7.6.1). Catalysed by ribose-phosphate pyrophosphokinase: prsA-1 (SP_0027), prsA-2 (SP_1095).
Pyruvate => Acetyl-CoA. Pyruvate + CoA + NAD+ <=> Acetyl-CoA + CO2 + NADH + H+ (R00209, EC 1.2.1.104). Catalysed by pyruvate dehydrogenase E1 component subunit alpha: SP_1164; pyruvate dehydrogenase E1 component subunit beta: SP_1163; dihydrolipoyl dehydrogenase: SP_1161; pyruvate dehydrogenase E2 component (dihydrolipoyllysine-residue acetyltransferase): SP_1162.
D-Glyceraldehyde 3-phosphate => 3-Phospho-D-glycerate. D-Glyceraldehyde 3-phosphate + NADP+ + H2O <=> 3-Phospho-D-glycerate + NADPH + H+ (R01058, EC 1.2.1.9). Catalysed by glyceraldehyde-3-phosphate dehydrogenase (NADP+): gapN (SP_1119).
2-Oxoglutarate => Succinyl-CoA. 2-Oxoglutarate + CoA + NAD+ <=> Succinyl-CoA + CO2 + NADH + H+ (R08549, EC 1.2.1.105). Catalysed by dihydrolipoyl dehydrogenase: SP_1161.
alpha-D-Glucose 6-phosphate <=> beta-D-Fructose 6-phosphate (R02740, EC 5.3.1.9). Catalysed by glucose-6-phosphate isomerase: pgi.
L-Serine => Ammonia + Pyruvate. L-Serine <=> Pyruvate + Ammonia (R00220, EC 4.3.1.17, 4.3.1.19). Catalysed by L-serine dehydratase: sdhA (SP_0105), sdhB (SP_0106); threonine dehydratase: ilvA (SP_0450).
Ammonia => Carbamoyl phosphate. ATP + Ammonia + HCO3- <=> ADP + Carbamoyl phosphate + H2O (R00150, EC 2.7.2.2). Catalysed by carbamate kinase: arcC (SP_2151).

## Modules complete in this genome
Cysteine biosynthesis, serine => cysteine (M00021)
Glycolysis, core module involving three-carbon compounds (M00002)
PRPP biosynthesis, ribose-5P => PRPP (M00005)
Pentose phosphate pathway, oxidative phase, glucose-6P => ribulose-5P (M00006)
Glycolysis (Embden-Meyerhof pathway), glucose => pyruvate (M00001)
Phosphate acetyltransferase-acetate kinase pathway, acetyl-CoA => acetate (M00579)
Pyruvate oxidation, pyruvate => acetyl-CoA (M00307)
